Generated from BioCyc Pathway/Genome Database (SystemsBioinformatics/pub-data): purine deoxyribonucleosides salvage
Organism: an organism or community that the file does not name
4 reactions.

1. ATP:deoxyadenosine 5'-phosphotransferase, EC 2.7.1.74, 2.7.1.76, 2.7.1.145
   2'-deoxyadenosine + ATP -> dAMP + ADP + H+  (CCO-CYTOSOL)
   Note: BIOCYC: DEOXYADENOSINE-KINASE-RXN

2. ATP:AMP phosphotransferase, EC 2.7.4.11, 2.7.4.13
   dAMP + ATP -> dADP + ADP  (CCO-CYTOSOL)
   Note: BIOCYC: DEOXYADENYLATE-KINASE-RXN

3. ATP:deoxyguanosine 5'-phosphotransferase, EC 2.7.1.74, 2.7.1.113, 2.7.1.145
   2'-deoxyguanosine + ATP -> dGMP + ADP + H+  (CCO-CYTOSOL)
   Note: BIOCYC: DEOXYGUANOSINE-KINASE-RXN

4. ATP:(d)GMP phosphotransferase, EC 2.7.4.12, 2.7.4.13
   dGMP + ATP <-> dGDP + ADP  (CCO-CYTOSOL)
   Note: BIOCYC: GMKALT-RXN